Base excision repair - Mycoplasmoides gallisepticum NC06_2006.080-5-2P
KEGG pathway mgn03410
Organism: Mycoplasmoides gallisepticum NC06_2006.080-5-2P (Prokaryotes > Bacteria > Mycoplasmatota > Mycoplasmoides)
Derived from the reference map by orthology, which does not show that the pathway is active here.
Class: Genetic Information Processing > Replication and repair

Base excision repair (BER) is the predominant DNA damage repair pathway for the processing of small base lesions, derived from oxidation and alkylation damages. BER is normally defined as DNA repair initiated by lesion-specific DNA glycosylases and completed by either of the two sub-pathways: short-patch BER where only one nucleotide is replaced and long-patch BER where 2-13 nucleotides are replaced. Each sub-pathway of BER relies on the formation of protein complexes that assemble at the site of the DNA lesion and facilitate repair in a coordinated fashion. This process of complex formation appears to provide an increase in specificity and efficiency to the BER pathway, thereby facilitating the maintenance of genome integrity by preventing the accumulation of highly toxic repair intermediates.

## Genes
  ung (HFMG06NCA_4717): Uracil-DNA glycosylase [K03648; EC 3.2.2.27]
  mutM (HFMG06NCA_1939): Formamidopyrimidine-DNA glycosylase [K10563; EC 3.2.2.23, 4.2.99.18]
  nfo (HFMG06NCA_2747): Endonuclease 4 [K01151; EC 3.1.21.2]
  lig (HFMG06NCA_5229): DNA ligase [K01972; EC 6.5.1.2]
